Carbon fixation in photosynthetic organisms in Escherichia coli
Subsystem of 562.0 (lanl/friendlyNets), a genome-scale metabolic model of Escherichia coli. It holds 3 reactions and 5 genes.
The model file names no subsystems; reactions are grouped by the subsystem or pathway that their identifiers have in BiGG, VMH, KEGG or MetaCyc, so a group may be only a fragment of its pathway.

reaction | equation | compartment | EC | gene rule | PMID
ATP:D-ribulose-5-phosphate 1-phosphotransferase | ATP + D-Ribulose5-phosphate => D-Ribulose 1,5-bisphosphate + ADP + H+ | cytosol | 2.7.1.19 | MCZ6946958.1 | -
Sedoheptulose 1,7-bisphosphate D-glyceraldehyde-3-phosphate-lyase | Sedoheptulose 1,7-bisphosphate <=> Glycerone-phosphate + D-Erythrose4-phosphate | cytosol | 4.1.2.-, 4.1.2.13 | MCZ6945680.1 or MCZ6946532.1 | -
D-Fructose 6-phosphate:D-glyceraldehyde-3-phosphate glycolaldehyde transferase | D-fructose-6-phosphate + Glyceraldehyde3-phosphate <=> D-Xylulose5-phosphate + D-Erythrose4-phosphate | cytosol | 2.2.1.1 | MCZ6946547.1 or MCZ6946058.1 | -